Organism: Rattus norvegicus
Category: Metabolic

## Reactions
1. NADH + Dihydroxyacetone phosphate + Hydrogen Ion => NAD + Glycerol 3-phosphate; enzyme: Glycerol-3-phosphate dehydrogenase [NAD(+)], cytoplasmic (Gpd1l)
2. Isodocosanoyl-CoA + Glycerol 3-phosphate => Coenzyme A + LPA(i-22:0/0:0); enzyme: Glycerol-3-phosphate acyltransferase 2, mitochondrial (Gpat2)
3. Transport: LPA(i-22:0/0:0) [Mitochondrial Outer Membrane] => LPA(i-22:0/0:0) [Endoplasmic Reticulum Membrane]
4. LPA(i-22:0/0:0) + Pentadecanoyl-CoA => Coenzyme A + PA(i-22:0/15:0); enzyme: 1-acylglycerol-3-phosphate O-acyltransferase 1
5. Water + PA(i-22:0/15:0) => DG(i-22:0/15:0/0:0) + Phosphate; enzyme: Lipin 2
6. DG(i-22:0/15:0/0:0) + Isoheptadecanoyl-CoA => Coenzyme A + TG(i-22:0/15:0/i-17:0); enzyme: Diacylglycerol O-acyltransferase (Dgat1)

## Linked pathways
Glycolysis via Dihydroxyacetone phosphate

## Proteins
Glycerol-3-phosphate dehydrogenase [NAD(+)] (Gpd1l, D3ZAP9); Glycerol-3-phosphate acyltransferase 2, mitochondrial (Gpat2, D3ZI76); 1-acylglycerol-3-phosphate O-acyltransferase 1; Lipin 2; Diacylglycerol O-acyltransferase 1 (Dgat1, Q9ERM3)

## Metabolites
Coenzyme A; DG(i-22:0/15:0/0:0); Dihydroxyacetone phosphate; Glycerol 3-phosphate; Hydrogen Ion; Isodocosanoyl-CoA; Isoheptadecanoyl-CoA; LPA(i-22:0/0:0); NAD; NADH; PA(i-22:0/15:0); Pentadecanoyl-CoA; Phosphate; TG(i-22:0/15:0/i-17:0); Water

## Description
A triglyceride (TG, triacylglycerol, TAG, or triacylglyceride) is an ester derived from glycerol and three fatty acids. Triglycerides are the main constituents of body fat in humans and other animals, as well as vegetable fat. They are also present in the blood to enable the bidirectional transference of adipose fat and blood glucose from the liver, and are a major component of human skin oils (Wikipedia). De novo biosynthesis of triglycerides is also known as the phosphatidic acid pathway, and it is mainly associated with the liver and adipose tissue. All membrane-localized enzymes are coloured dark green in the image. First, dihydroxyacetone phosphate (or glycerone phosphate) from glycolysis is used by the cytosolic enzyme glycerol-3-phosphate dehydrogenase [NAD(+)] to synthesize sn-glycerol 3-phosphate. Second, the mitochondrial outer membrane enzyme glycerol-3-phosphate acyltransferase esterifies an acyl-group to the sn-1 position of sn-glycerol 3-phosphate to form 1-acyl-sn-glycerol 3-phosphate (lysophosphatidic acid or LPA). The next three steps are localized to the endoplasmic reticulum membrane. The enzyme 1-acyl-sn-glycerol-3-phosphate acyltransferase converts LPA into phosphatidic acid (1,2-diacyl-sn-glycerol 3-phosphate) by esterifying an acyl-group to the sn-2 position of the glycerol backbone. Next, magnesium-dependent phosphatidate phosphatase catalyzes the conversion of phosphatidic acid into diacylglycerol. Last, the enzyme diacylglycerol O-acyltransferase synthesizes triacylglycerol from diacylglycerol and a fatty acyl-CoA.

Pathway: De Novo Triacylglycerol Biosynthesis TG(i-22:0/15:0/i-17:0) (SMP0107843, PW108884)